Cysteine and methionine metabolism in an organism or community that the file does not name
Subsystem of MEint885 (celawson87/reverseEcology), a genome-scale metabolic model of an organism or community that the file does not name. It holds 5 reactions and 5 genes.
The model file names no subsystems; reactions are grouped by the subsystem or pathway that their identifiers have in BiGG, VMH, KEGG or MetaCyc, so a group may be only a fragment of its pathway.

reaction | equation | compartment | EC | gene rule | PMID
O3-Acetyl-L-serine acetate-lyase (adding hydrogen sulfide) | H2S + O-Acetyl-L-serine → Acetate + H+ + L-Cysteine | cytosol | 2.5.1.47, 2.5.1.65 | MEint885_CDS_367 | -
S-Adenosyl-L-homocysteine hydrolase | H2O + S-Adenosyl-homocysteine ⇌ Homocysteine + Adenosine | cytosol | 3.3.1.1 | MEint885_CDS_756 | -
5-Methyltetrahydrofolate:L-homocysteine S-methyltransferase | Homocysteine + 5-Methyltetrahydrofolate ⇌ L-Methionine + Tetrahydrofolate | cytosol | 2.1.1.13 | MEint885_CDS_829 | -
ATP:L-methione S-adenosyltransferase | H2O + ATP + L-Methionine → Phosphate + PPi + S-Adenosyl-L-methionine | cytosol | 2.5.1.6 | MEint885_CDS_677 | -
L-methionine:oxidized-thioredoxin S-oxidoreductase | H2O + L-Methionine + trdox ⇌ L-Methionine S-oxide + trdrd | cytosol | 1.8.4.13, 1.8.4.14 | MEint885_CDS_462 | -